1870984.4 (emmamglass/ProbioticsAndWomensHealth): genome-scale metabolic model of Anaerococcus mediterraneensis
File 1870984.4.sbml in the GitHub repository emmamglass/ProbioticsAndWomensHealth.

The model has 804 reactions, 898 metabolites and 544 genes. Metabolites by compartment: cytosol 844, extracellular 54.
The model file names no subsystems; reactions are grouped by the subsystem or pathway that their identifiers have in BiGG, VMH, KEGG or MetaCyc, so a group may be only a fragment of its pathway.

Subsystems (reactions, genes):
- Reactions with no subsystem: 71, 74
- Purine metabolism: 67, 75
- Pyrimidine metabolism: 56, 42
- Exchange and demand reactions: 55, 0
- Transport: 48, 0
- Glycolysis / Gluconeogenesis: 20, 21
- Metabolism of xenobiotics by cytochrome P450: 19, 1
- Fatty acid biosynthesis: 18, 6
- Cysteine and methionine metabolism: 17, 21
- Fructose and mannose metabolism: 15, 24
- Fatty acid elongation: 15, 5
- Arginine and proline metabolism: 14, 14
- Pentose phosphate pathway: 14, 20
- Nicotinate and nicotinamide metabolism: 13, 17
- Pentose and glucuronate interconversions: 13, 12
- One carbon pool by folate: 12, 7
- Porphyrin and chlorophyll metabolism: 11, 19
- Ubiquinone and other terpenoid-quinone biosynthesis: 11, 9
- Glycerophospholipid metabolism: 11, 14
- Pantothenate and CoA biosynthesis: 11, 9
- Terpenoid backbone biosynthesis: 11, 9
- Glycine, serine and threonine metabolism: 11, 12
- Alanine, aspartate and glutamate metabolism: 10, 13
- Riboflavin metabolism: 10, 13
- Phenylalanine metabolism: 10, 15
- Drug metabolism - other enzymes: 10, 11
- Amino sugar and nucleotide sugar metabolism: 9, 9
- Pyruvate metabolism: 8, 12
- Methane metabolism: 8, 8
- Citrate cycle (TCA cycle): 7, 11
- Fatty Acid Degradation: 7, 12
- Glycerolipid metabolism: 6, 12
- Glyoxylate and dicarboxylate metabolism: 6, 11
- Peptidoglycan biosynthesis: 6, 9
- Thiamine metabolism: 6, 5
- Folate biosynthesis: 6, 3
- Nitrogen metabolism: 6, 12
- Chlorocyclohexane and chlorobenzene degradation: 6, 2
- Valine, leucine and isoleucine degradation: 6, 6
- Selenocompound metabolism: 5, 15
- Starch and sucrose metabolism: 5, 14
- Phenylalanine, tyrosine and tryptophan biosynthesis: 5, 6
- Glutathione metabolism: 5, 6
- Vitamin B6 metabolism: 5, 2
- Tryptophan metabolism: 5, 5
- Galactose metabolism: 5, 2
- Biotin metabolism: 4, 3
- Propanoate metabolism: 4, 4
- Butanoate metabolism: 4, 4
- Limonene and pinene degradation: 4, 6
- Aminobenzoate degradation: 4, 5
- D-Glutamine and D-glutamate metabolism: 4, 5
- Chloroalkane and chloroalkene degradation: 4, 4
- C5-Branched dibasic acid metabolism: 3, 3
- Lysine biosynthesis: 3, 9
- Ascorbate and aldarate metabolism: 3, 6
- beta-Alanine metabolism: 3, 5
- Taurine and hypotaurine metabolism: 2, 2
- Arachidonic acid metabolism: 2, 1
- Primary bile acid biosynthesis: 2, 1
- Fluorobenzoate degradation: 2, 1
- Toluene degradation: 2, 1
- D-Alanine metabolism: 2, 2
- Sulfur metabolism: 2, 2
- Benzoate degradation: 2, 4
- Styrene degradation: 2, 3
- Carbon fixation in photosynthetic organisms: 2, 3
- Aminoacyl-tRNA biosynthesis: 2, 3
- Butirosin and neomycin biosynthesis: 2, 3
- Naphthalene degradation: 2, 1
- Tyrosine metabolism: 2, 1
- Geraniol degradation: 2, 3
- pyoverdine I biosynthesis: 2, 0
- Valine, leucine and isoleucine biosynthesis: 2, 0
- glycerol degradation V: 1, 2
- trehalose degradation I (low osmolarity): 1, 2
- Caprolactam degradation: 1, 2
- Streptomycin biosynthesis: 1, 1
- Lysine degradation: 1, 2
- Histidine metabolism: 1, 2
- S-methyl-5'-thioadenosine degradation III: 1, 1
- Biosynthesis of unsaturated fatty acids: 1, 3
- fatty acid beta-oxidation II (peroxisome): 1, 3
- superpathway of seleno-compound metabolism: 1, 2
- Ether lipid metabolism: 1, 1
- Phenylpropanoid biosynthesis: 1, 1
- Drug metabolism - cytochrome P450: 1, 1
- acetyl-CoA fermentation to butanoate II: 1, 2
- unsaturated, even numbered fatty acid beta-oxidation: 1, 2
- Carbon fixation pathways in prokaryotes: 1, 1
- molybdenum cofactor biosynthesis: 1, 2
- Biosynthesis of ansamycins: 1, 1
- Sphingolipid metabolism: 1, 1
- Steroid hormone biosynthesis: 1, 1
- Lipopolysaccharide biosynthesis: 1, 1
- Inositol phosphate metabolism: 1, 1
- cyanate degradation: 1, 1
- Glycosphingolipid biosynthesis - ganglio series: 1, 1
- nitrogen fixation II (flavodoxin): 1, 0
- Bisphenol degradation: 1, 0
- nitrate reduction I (denitrification): 1, 0
- thiosulfate oxidation II (via tetrathionate): 1, 0
- L-lysine degradation XI (mammalian): 1, 0
- trehalose biosynthesis I: 1, 0
- nitrite-dependent anaerobic methane oxidation: 1, 0
- iron reduction and absorption: 1, 0
- 4-aminophenol degradation: 1, 0
- nitrate reduction V (assimilatory): 1, 0
- L-lysine degradation IX: 1, 0

Biomass reaction Biomass Reaction: 0.4 Protein biosynthesis + 0.15 RNA transcription + 0.05 DNA replication + 0.05 Lipid + 0.2 Cofactor Pool + 20 H2O + 20 ATP => Biomass + 20 ADP + 20 Phosphate